# De Novo Triacylglycerol Biosynthesis TG(18:1(11Z)/20:3(8Z,11Z,14Z)/20:4(5Z,8Z,11Z,14Z)) (SMP0075036, PW076052)

Organism: Bos taurus
Category: Metabolic

## Description
A triglyceride (TG, triacylglycerol, TAG, or triacylglyceride) is an ester derived from glycerol and three fatty acids. Triglycerides are the main constituents of body fat in humans and other animals, as well as vegetable fat. They are also present in the blood to enable the bidirectional transference of adipose fat and blood glucose from the liver, and are a major component of human skin oils (Wikipedia). De novo biosynthesis of triglycerides is also known as the phosphatidic acid pathway, and it is mainly associated with the liver and adipose tissue. All membrane-localized enzymes are coloured dark green in the image. First, dihydroxyacetone phosphate (or glycerone phosphate) from glycolysis is used by the cytosolic enzyme glycerol-3-phosphate dehydrogenase [NAD(+)] to synthesize sn-glycerol 3-phosphate. Second, the mitochondrial outer membrane enzyme glycerol-3-phosphate acyltransferase esterifies an acyl-group to the sn-1 position of sn-glycerol 3-phosphate to form 1-acyl-sn-glycerol 3-phosphate (lysophosphatidic acid or LPA). The next three steps are localized to the endoplasmic reticulum membrane. The enzyme 1-acyl-sn-glycerol-3-phosphate acyltransferase converts LPA into phosphatidic acid (1,2-diacyl-sn-glycerol 3-phosphate) by esterifying an acyl-group to the sn-2 position of the glycerol backbone. Next, magnesium-dependent phosphatidate phosphatase catalyzes the conversion of phosphatidic acid into diacylglycerol. Last, the enzyme diacylglycerol O-acyltransferase synthesizes triacylglycerol from diacylglycerol and a fatty acyl-CoA.

## Steps
1. NADH + Dihydroxyacetone phosphate + Hydrogen Ion => NAD + Glycerol 3-phosphate; enzyme: Glycerol-3-phosphate dehydrogenase [NAD(+)], cytoplasmic (GPD1)
2. Glycerol 3-phosphate + cis-Vaccenoyl-CoA => Coenzyme A + LPA(18:1(11Z)/0:0); enzyme: Dihydroxyacetone phosphate acyltransferase (GNPAT)
3. Transport: LPA(18:1(11Z)/0:0) [Mitochondrial Outer Membrane] => LPA(18:1(11Z)/0:0) [Endoplasmic Reticulum Membrane]
4. Dihomo-gamma-Linolenoyl-CoA + LPA(18:1(11Z)/0:0) => Coenzyme A + PA(18:1(11Z)/20:3(8Z,11Z,14Z)); enzyme: 1-acyl-sn-glycerol-3-phosphate acyltransferase alpha (AGPAT1)
5. Water + PA(18:1(11Z)/20:3(8Z,11Z,14Z)) => DG(18:1(11Z)/20:3(8Z,11Z,14Z)/0:0) + Phosphate; enzyme: Lipin 1 (LPIN1)
6. Arachidonyl-CoA + DG(18:1(11Z)/20:3(8Z,11Z,14Z)/0:0) => Coenzyme A + TG(18:1(11Z)/20:3(8Z,11Z,14Z)/20:4(5Z,8Z,11Z,14Z)); enzyme: Diacylglycerol O-acyltransferase 1 (DGAT1)

## Linked pathways
Glycolysis via Dihydroxyacetone phosphate

## Proteins
Glycerol-3-phosphate dehydrogenase [NAD(+)], cytoplasmic (GPD1, Q5EA88); Dihydroxyacetone phosphate acyltransferase (GNPAT, A4IF87); Lipin 1 (LPIN1, E1BPE8); Diacylglycerol O-acyltransferase 1 (DGAT1, Q8MK44); 1-acyl-sn-glycerol-3-phosphate acyltransferase alpha (AGPAT1, Q95JH2)

## Metabolites
Arachidonyl-CoA; Coenzyme A; DG(18:1(11Z)/20:3(8Z,11Z,14Z)/0:0); Dihomo-gamma-Linolenoyl-CoA; Dihydroxyacetone phosphate; Glycerol 3-phosphate; Hydrogen Ion; LPA(18:1(11Z)/0:0); NAD; NADH; PA(18:1(11Z)/20:3(8Z,11Z,14Z)); Phosphate; TG(18:1(11Z)/20:3(8Z,11Z,14Z)/20:4(5Z,8Z,11Z,14Z)); Water; cis-Vaccenoyl-CoA